Bacteroides_12 (cgj-tang/MAMBO_MCMC_run): Folate biosynthesis
Organism: an organism or community that the file does not name
15 reactions and 12 genes.
The model file names no subsystems; reactions are grouped by the subsystem or pathway that their identifiers have in BiGG, VMH, KEGG or MetaCyc, so a group may be only a fragment of its pathway.

1. GTP 7,8-8,9-dihydrolase, EC 3.5.4.16
   H2O + GTP => Formamidopyrimidine nucleoside triphosphate  (cytosol_0)
   Genes: kb|g.244851.CDS.433

2. Formamidopyrimidine nucleoside triphosphate 7,8-8,9-dihydrolase, EC 3.5.4.16
   H2O + Formamidopyrimidine nucleoside triphosphate <=> Formate + H+ + 2,5-Diaminopyrimidine nucleoside triphosphate  (cytosol_0)
   Genes: kb|g.244851.CDS.433

3. GTP 7,8-8,9-dihydrolase, EC 3.5.4.16
   2,5-Diaminopyrimidine nucleoside triphosphate <=> 2,5-Diamino-6-(5'-triphosphoryl-3',4'-trihydroxy-2'-oxopentyl)- amino-4-oxopyrimidine  (cytosol_0)
   Genes: kb|g.244851.CDS.433

4. 2-Amino-4-hydroxy-6-(erythro-1,2,3-trihydroxypropyl), EC 3.5.4.16
   2,5-Diamino-6-(5'-triphosphoryl-3',4'-trihydroxy-2'-oxopentyl)- amino-4-oxopyrimidine => H2O + 7,8-Dihydroneopterin 3'-triphosphate  (cytosol_0)
   Genes: kb|g.244851.CDS.433

5. 2-Amino-4-hydroxy-6-(erythro-1,2,3-trihydroxypropyl), EC 3.1.3.1
   3 H2O + 7,8-Dihydroneopterin 3'-triphosphate => 3 Phosphate + 3 H+ + Dihydroneopterin  (cytosol_0)
   Genes: (kb|g.244851.CDS.1419) or (kb|g.244851.CDS.2466)

6. 2-Amino-4-hydroxy-6-(D-erythro-1,2,3-trihydroxypropyl)-7,8-, EC 4.1.2.25
   Dihydroneopterin <=> Glycolaldehyde + 6-hydroxymethyl dihydropterin  (cytosol_0)
   Genes: kb|g.244851.CDS.81

7. 2-Amino-4-hydroxy-6-hydroxymethyl-7,8-dihydropteridine:4-, EC 2.5.1.15
   ABEE + 6-hydroxymethyl dihydropterin <=> H2O + Dihydropteroate  (cytosol_0)
   Genes: kb|g.244851.CDS.368

8. 7,8-dihydropteroate:L-glutamate ligase (ADP-forming), EC 6.3.2.12, 6.3.2.17
   ATP + L-Glutamate + Dihydropteroate => ADP + Phosphate + H+ + Dihydrofolate  (cytosol_0)
   Genes: (kb|g.244851.CDS.2741) and (kb|g.244851.CDS.2741)

9. ATP:2-amino-4-hydroxy-6-hydroxymethyl-7,8-dihydropteridine, EC 2.7.6.3
   ATP + 6-hydroxymethyl dihydropterin <=> AMP + 2-Amino-4-hydroxy-6-hydroxymethyl-7-8-dihydropteridinediphosphate  (cytosol_0)
   Genes: (kb|g.244851.CDS.3422) or (kb|g.244851.CDS.1375)

10. 2-Amino-4-hydroxy-6-hydroxymethyl-7,8-dihydropteridine-, EC 2.5.1.15
   ABEE + 2-Amino-4-hydroxy-6-hydroxymethyl-7-8-dihydropteridinediphosphate => PPi + Dihydropteroate  (cytosol_0)
   Genes: kb|g.244851.CDS.368

11. NADH:6,7-dihydropteridine oxidoreductase, EC 1.5.1.34, 1.6.99.7
   NADH + H+ + Dihydrobiopterin <=> NAD + Tetrahydrobiopterin  (cytosol_0)
   Genes: kb|g.244851.CDS.2708

12. NADPH:6,7-dihydropteridine oxidoreductase, EC 1.5.1.34
   NADPH + H+ + Dihydrobiopterin <=> NADP + Tetrahydrobiopterin  (cytosol_0)
   Genes: kb|g.244851.CDS.2708

13. chorismate:L-glutamine aminotransferase, EC 2.6.1.85
   L-Glutamine + Chorismate <=> L-Glutamate + ADC  (cytosol_0)
   Genes: (kb|g.244851.CDS.2055) or (kb|g.244851.CDS.4181) or (kb|g.244851.CDS.4181)

14. Tetrahydrofolate:L-glutamate gamma-ligase (ADP-forming), EC 6.3.2.17
   ATP + L-Glutamate + Tetrahydrofolate => ADP + Phosphate + H+ + THF-L-glutamate  (cytosol_0)
   Genes: (kb|g.244851.CDS.2741) and (kb|g.244851.CDS.2741)

15. 4-amino-4-deoxychorismate pyruvate-lyase, EC 4.1.3.38
   ADC => Pyruvate + H+ + ABEE  (cytosol_0)
   Genes: kb|g.244851.CDS.2911

Genes: kb|g.244851.CDS.433, kb|g.244851.CDS.2911, kb|g.244851.CDS.2741, kb|g.244851.CDS.368, kb|g.244851.CDS.2708, kb|g.244851.CDS.81, kb|g.244851.CDS.3422, kb|g.244851.CDS.1375, kb|g.244851.CDS.2055, kb|g.244851.CDS.4181, kb|g.244851.CDS.1419, kb|g.244851.CDS.2466